One subsystem of GCF_000154205.1_ASM15420v1_genomic (zimmmermann-kogadeeva-group/GEMsembler), a genome-scale metabolic model of an organism or community that the file does not name: 5 reactions and 5 genes.

1. hydrogen:ferredoxin oxidoreductase, EC 1.12.7.2
   2 H+ + 2 Reducedferredoxin -> 2 Oxidizedferredoxin + H2  (cytosol)
   Genes: NZ_DS362220.1_232820_233935 and NZ_DS362220.1_234151_235119 and (NZ_DS362234.1_98184_99395 or NZ_DS362239.1_70926_71939 or NZ_DS362245.1_37185_34771)
   KEGG R00019; MetaNetX MNXR100757

2. ferredoxin hydrogenase (chemiosmosis), EC 1.12.7.2
   4 H+ [cytosol] + 2 Reducedferredoxin [cytosol] <-> 2 H+ [extracellular space] + 2 Oxidizedferredoxin [cytosol] + H2 [cytosol]
   Genes: NZ_DS362220.1_232820_233935 and NZ_DS362220.1_234151_235119 and (NZ_DS362234.1_98184_99395 or NZ_DS362239.1_70926_71939 or NZ_DS362245.1_37185_34771)

3. hydrogenase (ubiquinone-8: 2 protons) (periplasm), EC 1.12.7.2
   2 H+ [cytosol] + H2 [cytosol] + Ubiquinone-8 [cytosol] -> 2 H+ [extracellular space] + Ubiquinol-8 [cytosol]
   Genes: NZ_DS362220.1_232820_233935 and NZ_DS362220.1_234151_235119 and (NZ_DS362234.1_98184_99395 or NZ_DS362239.1_70926_71939 or NZ_DS362245.1_37185_34771)

4. Hydrogenase (menaquinone8: 2 protons) (periplasm), EC 1.12.7.2
   2 H+ [cytosol] + H2 [cytosol] + Menaquinone 8 [cytosol] -> 2 H+ [extracellular space] + Menaquinol 8 [cytosol]
   Genes: NZ_DS362220.1_232820_233935 and NZ_DS362220.1_234151_235119 and (NZ_DS362234.1_98184_99395 or NZ_DS362239.1_70926_71939 or NZ_DS362245.1_37185_34771)

5. Hydrogenase (Demethylmenaquinone-8: 2 protons) (periplasm), EC 1.12.7.2
   2 H+ [cytosol] + H2 [cytosol] + 2-Demethylmenaquinone 8 [cytosol] -> 2 H+ [extracellular space] + 2-Demethylmenaquinol 8 [cytosol]
   Genes: NZ_DS362220.1_232820_233935 and NZ_DS362220.1_234151_235119 and (NZ_DS362234.1_98184_99395 or NZ_DS362239.1_70926_71939 or NZ_DS362245.1_37185_34771)

Genes: NZ_DS362220.1_232820_233935, NZ_DS362220.1_234151_235119, NZ_DS362234.1_98184_99395, NZ_DS362239.1_70926_71939, NZ_DS362245.1_37185_34771

Subsystem: hydrogen production III